One subsystem of ModelinRefCondition_mgdg183_6_9_12_c (bgoli/cbmpy-dev), a genome-scale metabolic model of an organism or community that the file does not name: 5 reactions.
The model file names no subsystems; reactions are grouped by the subsystem or pathway that their identifiers have in BiGG, VMH, KEGG or MetaCyc, so a group may be only a fragment of its pathway.

1. homoserine O-trans-acetylase, EC 2.3.1.31
   Acetyl-CoA + L-Homoserine → CoA + O Acetyl L homoserine  (cytosol)

2. adenosylhomocysteinase, EC 3.3.1.1
   H2O + S-Adenosyl-L-homocysteine → Adenosine + L-Homocysteine  (cytosol)

3. methionine synthase irreversible, EC 2.1.1.13
   L-Homocysteine + 5-Methyltetrahydrofolate → H+ + 5,6,7,8-Tetrahydrofolate + L-Methionine  (cytosol)

4. methionine adenosyltransferase, EC 2.5.1.6
   ATP + H2O + L-Methionine → Diphosphate + Phosphate + S-Adenosyl-L-methionine  (cytosol)

5. cystathionine b-lyase, EC 4.4.1.8
   H2O + L-Cystathionine → Pyruvate + L-Homocysteine + Ammonium  (cytosol)

Subsystem: Methionine Metabolism